Pathway: Integrated stress response (ISR) signaling pathway - Lactococcus lactis subsp. cremoris MG1363
KEGG pathway llm04156
Organism: Lactococcus lactis subsp. cremoris MG1363 (Prokaryotes > Bacteria > Bacilli > Lactococcus)
The steps and any description are KEGG's general ones. This genome's genes are matched to them by orthology.
Class: Cellular Processes > Cell growth and death

[Genes]
* tRNA-Met (llmg_tRNA_03): tRNA-Met [K14230]
* tRNA-Met (llmg_tRNA_27): tRNA-Met [K14230]
* tRNA-Met (llmg_tRNA_28): tRNA-Met [K14230]
* tRNA-Met (llmg_tRNA_38): tRNA-Met [K14230]
* tRNA-Met (llmg_tRNA_39): tRNA-Met [K14230]
* dnaK (llmg_1574): chaperone protein dnaK [K04043]
* groEL2 (llmg_0411): heat shock protein groEL [K04077; EC 5.6.1.7]
